Organism: Homo sapiens
Category: Metabolic

## Description
A triglyceride (TG, triacylglycerol, TAG, or triacylglyceride) is an ester derived from glycerol and three fatty acids. Triglycerides are the main constituents of body fat in humans and other animals, as well as vegetable fat. They are also present in the blood to enable the bidirectional transference of adipose fat and blood glucose from the liver, and are a major component of human skin oils. (Wikipedia) De novo biosynthesis of triglycerides is also known as the phosphatidic acid pathway, and it is mainly associated with the liver and adipose tissue. All membrane-localized enzymes are coloured dark green in the image. First, dihydroxyacetone phosphate (or glycerone phosphate) from glycolysis is used by the cytosolic enzyme glycerol-3-phosphate dehydrogenase [NAD(+)] to synthesize sn-glycerol 3-phosphate. Second, the mitochondrial outer membrane enzyme glycerol-3-phosphate acyltransferase esterifies an acyl-group to the sn-1 position of sn-glycerol 3-phosphate to form 1-acyl-sn-glycerol 3-phosphate (lysophosphatidic acid or LPA). The next three steps are localized to the endoplasmic reticulum membrane. The enzyme 1-acyl-sn-glycerol-3-phosphate acyltransferase converts LPA into phosphatidic acid (1,2-diacyl-sn-glycerol 3-phosphate) by esterifying an acyl-group to the sn-2 position of the glycerol backbone. Next, magnesium-dependent phosphatidate phosphatase catalyzes the conversion of phosphatidic acid into diacylglycerol. Last, the enzyme diacylglycerol O-acyltransferase synthesizes triacylglycerol from diacylglycerol and a fatty acyl-CoA.

## Proteins
Glycerol-3-phosphate acyltransferase 1, mitochondrial (GPAM, Q9HCL2); Glycerol-3-phosphate dehydrogenase [NAD(+)], cytoplasmic (GPD1, P21695); 1-acyl-sn-glycerol-3-phosphate acyltransferase alpha (AGPAT1, Q99943); Diacylglycerol O-acyltransferase 1 (DGAT1, O75907); Phosphatidate phosphatase LPIN1 (LPIN1, Q14693)

## Metabolites
Coenzyme A; DG(24:0/22:0/0:0); Dihydroxyacetone phosphate; Docosanoyl-CoA; Glycerol 3-phosphate; Hydrogen Ion; LPA(24:0/0:0); Myristoleoyl-CoA; NAD; NADH; PA(24:0/22:0); Phosphate; TG(24:0/22:0/14:1(9Z)); Tetracosanoyl-CoA; Water

## Reactions and transport
1. NADH + Dihydroxyacetone phosphate + Hydrogen Ion => NAD + Glycerol 3-phosphate; enzyme: Glycerol-3-phosphate dehydrogenase [NAD(+)], cytoplasmic (GPD1)
2. Tetracosanoyl-CoA + Glycerol 3-phosphate => Coenzyme A + LPA(24:0/0:0); enzyme: Glycerol-3-phosphate acyltransferase 1, mitochondrial (GPAM)
3. Docosanoyl-CoA + LPA(24:0/0:0) => Coenzyme A + PA(24:0/22:0); enzyme: 1-acyl-sn-glycerol-3-phosphate acyltransferase alpha (AGPAT1)
4. Water + PA(24:0/22:0) => DG(24:0/22:0/0:0) + Phosphate; enzyme: Phosphatidate phosphatase LPIN1 (LPIN1)
5. DG(24:0/22:0/0:0) + Myristoleoyl-CoA => Coenzyme A + TG(24:0/22:0/14:1(9Z)); enzyme: Diacylglycerol O-acyltransferase 1 (DGAT1)

## Linked pathways
Glycolysis via Dihydroxyacetone phosphate

## References
PMID 18238778, PMID 21873652, PMID 16214399, PMID 8944226, PMID 24549054, PMID 7772607, PMID 14702039, PMID 17974005

Pathway: De Novo Triacylglycerol Biosynthesis TG(24:0/22:0/14:1(9Z)) (SMP0020178, PW021053)